UDP-N-acetyl-D-glucosamine biosynthesis I in Dyadobacter sp. SG02
Subsystem of Dyadobacter_sp_SG02 (AuReMe/HoloInteract), a genome-scale metabolic model of Dyadobacter sp. SG02. It holds 3 reactions and 3 genes.

- α-D-glucose 6-phosphate <-> β-D-fructofuranose 6-phosphate in the cytosol. glucose-6-phosphate isomerase, encoded by BMW93_RS13485.
- β-D-fructofuranose 6-phosphate + L-glutamine <-> D-glucosamine 6-phosphate + L-glutamate in the cytosol. glutamine--fructose-6-phosphate transaminase (isomerizing), encoded by BMW93_RS20420.
- D-glucosamine 6-phosphate <-> α-D-glucosamine 1-phosphate in the cytosol. phosphoglucosamine mutase, encoded by BMW93_RS19655.